Pathway: Metabolic pathways - Vibrio alfacsensis (part 6 of 8)
KEGG pathway vaf01100
Organism: Vibrio alfacsensis (Prokaryotes > Bacteria > other Gammaproteobacteria > Vibrio)
Genes are placed on KEGG's reference pathway by orthology. The organism may not use every step.

## Further reactions
- (S)-3-Hydroxybutanoyl-CoA <=> (R)-3-Hydroxybutanoyl-CoA (R03276, EC 5.1.2.3). Catalysed by 3-hydroxyacyl-CoA dehydrogenase / enoyl-CoA hydratase / 3-hydroxybutyryl-CoA epimerase: fadJ; 3-hydroxyacyl-CoA dehydrogenase / enoyl-CoA hydratase / 3-hydroxybutyryl-CoA epimerase / enoyl-CoA isomerase: fadB.
- (R)-3-Hydroxybutanoyl-CoA <=> Poly-beta-hydroxybutyrate. n (R)-3-Hydroxybutanoyl-CoA <=> Poly-beta-hydroxybutyrate + n CoA (R04254, EC 2.3.1.304). Catalysed by poly[(R)-3-hydroxyalkanoate] polymerase subunit PhaC: phaC (D1115_20265).
- Crotonoyl-CoA <=> Butanoyl-CoA. Butanoyl-CoA + NAD+ <=> Crotonoyl-CoA + NADH + H+ (R01171, EC 1.3.1.44). Catalysed by enoyl-[acyl-carrier protein] reductase / trans-2-enoyl-CoA reductase (NAD+): D1115_06115, D1115_18770.
- Propanoyl-CoA <=> Propanoyl phosphate. Propanoyl-CoA + Orthophosphate <=> Propanoyl phosphate + CoA (R00921, EC 2.3.1.8). Catalysed by phosphate acetyltransferase: D1115_10180.
- Propanoyl-CoA <=> 2-Methylacetoacetyl-CoA. Propanoyl-CoA + Acetyl-CoA <=> CoA + 2-Methylacetoacetyl-CoA (R00927, EC 2.3.1.16). Catalysed by acetyl-CoA acyltransferase: D1115_22700, D1115_23190, fadA.
- Propanoyl-CoA <=> Enzyme N6-(S-propyldihydrolipoyl)lysine. Propanoyl-CoA + Enzyme N6-(dihydrolipoyl)lysine <=> CoA + Enzyme N6-(S-propyldihydrolipoyl)lysine (R10998, EC 2.3.1.168). Catalysed by 2-oxoisovalerate dehydrogenase E2 component (dihydrolipoyl transacylase): D1115_19585.
- 2,5-Dichloro-4-oxohex-2-enedioate <=> 2,5-Dichloro-carboxymethylenebut-2-en-4-olide. 2,5-Dichloro-carboxymethylenebut-2-en-4-olide + H2O <=> 2,5-Dichloro-4-oxohex-2-enedioate (R06835, EC 3.1.1.45). Catalysed by carboxymethylenebutenolidase: D1115_19480.
- Fumarate <=> L-Aspartate. L-Aspartate <=> Fumarate + Ammonia (R00490, EC 4.3.1.1). Catalysed by aspartate ammonia-lyase: aspA (D1115_01055).
- L-Glutamate <=> L-Glutamine. L-Glutamine + H2O <=> L-Glutamate + Ammonia (R00256, EC 3.5.1.2, 6.3.5.5). Catalysed by glutaminase: D1115_02465; carbamoyl-phosphate synthase large subunit: D1115_12985; carbamoyl-phosphate synthase small subunit: D1115_12990.
- L-Glutamate <=> D-Glutamate (R00260, EC 5.1.1.3). Catalysed by glutamate racemase: D1115_00665.
- 2-Oxoglutarate <=> L-Glutamate. 2 L-Glutamate + NADP+ <=> L-Glutamine + 2-Oxoglutarate + NADPH + H+ (R00114, EC 1.4.1.13). Catalysed by glutamate synthase (NADPH) large chain: D1115_12930, D1115_12940; glutamate synthase (NADPH) small chain: D1115_05980, D1115_12935, D1115_12945.
- L-Glutamate <=> (S)-1-Pyrroline-5-carboxylate. (S)-1-Pyrroline-5-carboxylate + NAD+ + 2 H2O <=> L-Glutamate + NADH + H+ (R00707, EC 1.2.1.88). Catalysed by RHH-type transcriptional regulator, proline utilization regulon repressor / proline dehydrogenase / delta 1-pyrroline-5-carboxylate dehydrogenase: putA.
- (4R)-4-Hydroxy-2-oxoglutarate <=> L-erythro-4-Hydroxyglutamate. L-erythro-4-Hydroxyglutamate + 2-Oxoglutarate <=> (4R)-4-Hydroxy-2-oxoglutarate + L-Glutamate (R05052, EC 2.6.1.1). Catalysed by aspartate aminotransferase: D1115_18965.
- L-erythro-4-Hydroxyglutamate <=> L-1-Pyrroline-3-hydroxy-5-carboxylate. L-1-Pyrroline-3-hydroxy-5-carboxylate + NAD+ + 2 H2O <=> L-erythro-4-Hydroxyglutamate + NADH + H+ (R04444, EC 1.2.1.88). Catalysed by RHH-type transcriptional regulator, proline utilization regulon repressor / proline dehydrogenase / delta 1-pyrroline-5-carboxylate dehydrogenase: putA.
- L-erythro-4-Hydroxyglutamate <=> L-1-Pyrroline-3-hydroxy-5-carboxylate. L-1-Pyrroline-3-hydroxy-5-carboxylate + NADP+ + 2 H2O <=> L-erythro-4-Hydroxyglutamate + NADPH + H+ (R04445, EC 1.2.1.88). Catalysed by RHH-type transcriptional regulator, proline utilization regulon repressor / proline dehydrogenase / delta 1-pyrroline-5-carboxylate dehydrogenase: putA.
- L-erythro-4-Hydroxyglutamate <=> L-4-Hydroxyglutamate semialdehyde. L-erythro-4-Hydroxyglutamate + NADH + H+ <=> L-4-Hydroxyglutamate semialdehyde + NAD+ + H2O (R05051, EC 1.2.1.88). Catalysed by RHH-type transcriptional regulator, proline utilization regulon repressor / proline dehydrogenase / delta 1-pyrroline-5-carboxylate dehydrogenase: putA.
- L-Serine + Glyoxylate <=> Glycine + Hydroxypyruvate. L-Serine + Pyruvate <=> Hydroxypyruvate + L-Alanine (R00585, EC 2.6.1.51). Catalysed by alanine-glyoxylate transaminase / serine-glyoxylate transaminase / serine-pyruvate transaminase: D1115_01870.
- Pyridoxine <=> Pyridoxine phosphate. ATP + Pyridoxine <=> ADP + Pyridoxine phosphate (R01909, EC 2.7.1.35). Catalysed by pyridoxine kinase: pdxY (D1115_21935).
- Glycine <=> L-2-Amino-3-oxobutanoic acid. Acetyl-CoA + Glycine <=> CoA + L-2-Amino-3-oxobutanoic acid (R00371, EC 2.3.1.29). Catalysed by glycine C-acetyltransferase: D1115_16925.
- Glycine <=> L-Threonine. L-Threonine <=> Glycine + Acetaldehyde (R00751, EC 4.1.2.48). Catalysed by threonine aldolase: D1115_19220.
- L-Threonine <=> L-2-Amino-3-oxobutanoic acid. L-Threonine + NAD+ <=> L-2-Amino-3-oxobutanoic acid + NADH + H+ (R01465, EC 1.1.1.103). Catalysed by threonine 3-dehydrogenase: D1115_16930.
- Ammonia <=> Hydroxylamine. Ammonia + NAD+ + H2O <=> Hydroxylamine + NADH + H+ (R00143, EC 1.7.99.1). Catalysed by hydroxylamine reductase: D1115_05935.
- Pyruvate <=> (S)-Lactate. (S)-Lactate + 2 Ferricytochrome c <=> Pyruvate + 2 Ferrocytochrome c + 2 H+ (R00196, EC 1.1.2.3). Catalysed by L-lactate dehydrogenase (cytochrome): D1115_17140.
- Acetate <=> Acetyl adenylate. ATP + Acetate <=> Diphosphate + Acetyl adenylate (R00316, EC 6.2.1.1). Catalysed by acetyl-CoA synthetase: acs.
- Acetyl adenylate <=> Acetyl-CoA. Acetyl adenylate + CoA <=> AMP + Acetyl-CoA (R00236, EC 6.2.1.1). Catalysed by acetyl-CoA synthetase: acs.
- Acetaldehyde <=> Acetate. Acetaldehyde + NADP+ + H2O <=> Acetate + NADPH + H+ (R00711, EC 1.2.1.-). Catalysed by aldehyde dehydrogenase: D1115_06885.
- Acetyl phosphate <=> Acetate. Acetyl phosphate + H2O <=> Acetate + Orthophosphate (R00317, EC 3.6.1.7). Catalysed by acylphosphatase: D1115_07010.
- Pyruvate <=> Acetyl-CoA. Pyruvate + CoA + NAD+ <=> Acetyl-CoA + CO2 + NADH + H+ (R00209, EC 1.2.1.104). Catalysed by pyruvate dehydrogenase E1 component: aceE (D1115_03055); dihydrolipoyl dehydrogenase: lpdA; pyruvate dehydrogenase E2 component (dihydrolipoyllysine-residue acetyltransferase): D1115_03060.
- Pyruvate <=> Acetyl-CoA. Acetyl-CoA + Formate <=> CoA + Pyruvate (R00212, EC 2.3.1.54). Catalysed by formate C-acetyltransferase: pflB (D1115_05030), pflB (D1115_10280).
- Pyruvate <=> (R)-Lactate. (R)-Lactate + NAD+ <=> Pyruvate + NADH + H+ (R00704, EC 1.1.1.28). Catalysed by D-lactate dehydrogenase (quinone): D1115_19195.
- Pyruvate <=> L-Cysteine. L-Cysteine + H2O <=> Hydrogen sulfide + Pyruvate + Ammonia (R00782, EC 4.4.1.13). Catalysed by cysteine-S-conjugate beta-lyase: D1115_05900.
- L-Cystine <=> Thiocysteine. L-Cystine + H2O <=> Pyruvate + Ammonia + Thiocysteine (R02408, EC 4.4.1.13). Catalysed by cysteine-S-conjugate beta-lyase: D1115_05900.
- L-Cysteate <=> 3-Sulfopyruvate. L-Cysteate + 2-Oxoglutarate <=> 3-Sulfopyruvate + L-Glutamate (R02433, EC 2.6.1.1). Catalysed by aspartate aminotransferase: D1115_18965.
- D-Alanine <=> D-Alanyl-D-alanine. ATP + 2 D-Alanine <=> ADP + Orthophosphate + D-Alanyl-D-alanine (R01150, EC 6.3.2.4). Catalysed by D-alanine-D-alanine ligase: D1115_18845.
- Pyruvate <=> Mercaptopyruvate. Mercaptopyruvate + Thioredoxin <=> Hydrogen sulfide + Pyruvate + Thioredoxin disulfide (R03105, EC 2.8.1.2). Catalysed by thiosulfate/3-mercaptopyruvate sulfurtransferase: D1115_05985, D1115_17615.
- L-Cysteine <=> D-Cysteine (R00903, EC 5.1.1.10). Catalysed by amino-acid racemase: D1115_17985.
- 3-Sulfinylpyruvate <=> 3-Sulfino-L-alanine. 3-Sulfino-L-alanine + 2-Oxoglutarate <=> 3-Sulfinylpyruvate + L-Glutamate (R02619, EC 2.6.1.1). Catalysed by aspartate aminotransferase: D1115_18965.
- L-Cysteine + [Enzyme]-cysteine <=> [Enzyme]-S-sulfanylcysteine. [Enzyme]-cysteine + L-Cysteine <=> [Enzyme]-S-sulfanylcysteine + L-Alanine (R07460, EC 2.8.1.7). Catalysed by cysteine desulfurase: D1115_12345.
- 3-Sulfino-L-alanine <=> Hypotaurine. 3-Sulfino-L-alanine <=> Hypotaurine + CO2 (R02466, EC 4.1.1.15). Catalysed by glutamate decarboxylase: D1115_04790.
- Taurine <=> L-Cysteate. L-Cysteate <=> Taurine + CO2 (R01682, EC 4.1.1.15). Catalysed by glutamate decarboxylase: D1115_04790.
- Pyruvate <=> (R)-Lactate. (R)-Lactate + Quinone <=> Pyruvate + Hydroquinone (R11591, EC 1.1.5.12). Catalysed by D-lactate dehydrogenase (quinone): D1115_19195.
- Mercaptopyruvate <=> L-Cysteine. L-Cysteine + 2-Oxoglutarate <=> Mercaptopyruvate + Glutamate (R00896, EC 2.6.1.1). Catalysed by aspartate aminotransferase: D1115_18965.
- Methylglyoxal <=> Hydroxyacetone. Methylglyoxal + NADPH + H+ <=> Hydroxyacetone + NADP+ (R02528, EC 1.1.1.-). Catalysed by NADP-dependent alcohol dehydrogenase: D1115_18575.
- Phosphoenolpyruvate <=> Pyruvate. Nucleoside triphosphate + Pyruvate <=> NDP + Phosphoenolpyruvate (R02320, EC 2.7.1.40). Catalysed by pyruvate kinase: pykF.
- Oxaloacetate <=> L-Aspartate. L-Aspartate + H2O + Oxygen <=> Oxaloacetate + Ammonia + Hydrogen peroxide (R00357, EC 1.4.3.16). Catalysed by L-aspartate oxidase: D1115_02670.
- Oxaloacetate <=> Pyruvate. Oxaloacetate + 2 Sodium cation <=> Pyruvate + CO2 + 2 Sodium cation (R12212, EC 7.2.4.2). Catalysed by oxaloacetate decarboxylase (Na+ extruding) subunit alpha: oadA (D1115_02930); oxaloacetate decarboxylase (Na+ extruding) subunit gamma: D1115_02925; carboxybiotin decarboxylase: D1115_02935.
- Glyoxylate <=> Glycolate. Glycolate + NAD+ <=> Glyoxylate + NADH + H+ (R00717, EC 1.1.1.29). Catalysed by glycerate dehydrogenase: D1115_02055.
- 2-Oxoglutarate <=> Succinyl-CoA. 2-Oxoglutarate + CoA + NAD+ <=> Succinyl-CoA + CO2 + NADH + H+ (R08549, EC 1.2.1.105). Catalysed by 2-oxoglutarate dehydrogenase E1 component: sucA; dihydrolipoyl dehydrogenase: lpdA; 2-oxoglutarate dehydrogenase E2 component (dihydrolipoamide succinyltransferase): D1115_11000.
- D-Glutamate <=> D-Glutamine. D-Glutamine + H2O <=> D-Glutamate + Ammonia (R01579, EC 3.5.1.2). Catalysed by glutaminase: D1115_02465.
- L-Glutamine <=> D-Glutamine (R00579, EC 5.1.1.10). Catalysed by amino-acid racemase: D1115_17985.
- 2-Methylprop-2-enoyl-CoA <=> (S)-3-Hydroxyisobutyryl-CoA. 2-Methylprop-2-enoyl-CoA + H2O <=> (S)-3-Hydroxyisobutyryl-CoA (R04224, EC 4.2.1.17). Catalysed by enoyl-CoA hydratase: D1115_22790; 3-hydroxyacyl-CoA dehydrogenase / enoyl-CoA hydratase / 3-hydroxybutyryl-CoA epimerase: fadJ; 3-hydroxyacyl-CoA dehydrogenase / enoyl-CoA hydratase / 3-hydroxybutyryl-CoA epimerase / enoyl-CoA isomerase: fadB.
- (S)-3-Hydroxyisobutyrate <=> (S)-Methylmalonate semialdehyde. (S)-3-Hydroxyisobutyrate + NAD+ <=> (S)-Methylmalonate semialdehyde + NADH + H+ (R05066, EC 1.1.1.31). Catalysed by 3-hydroxyisobutyrate dehydrogenase: mmsB (D1115_19675).
- 2-Methylpropanoyl-CoA <=> [Dihydrolipoyllysine-residue (2-methylpropanoyl)transferase] S-(2-methylpropanoyl)dihydrolipoyllysine. 2-Methylpropanoyl-CoA + Enzyme N6-(dihydrolipoyl)lysine <=> CoA + [Dihydrolipoyllysine-residue (2-methylpropanoyl)transferase] S-(2-methylpropanoyl)dihydrolipoyllysine (R02662, EC 2.3.1.168). Catalysed by 2-oxoisovalerate dehydrogenase E2 component (dihydrolipoyl transacylase): D1115_19585.
- D-Phenylalanine <=> Phenylpyruvate. D-Phenylalanine + H2O + Quinone <=> Phenylpyruvate + Ammonia + Hydroquinone (R01374, EC 1.4.5.1). Catalysed by D-amino-acid dehydrogenase: D1115_12225.
- Phenylpyruvate <=> 2-Hydroxyphenylacetate. Phenylpyruvate + Oxygen <=> 2-Hydroxyphenylacetate + CO2 (R01372, EC 1.13.11.27). Catalysed by 4-hydroxyphenylpyruvate dioxygenase: hppD.
- 2-Phenylacetamide <=> Phenylacetic acid. 2-Phenylacetamide + H2O <=> Phenylacetic acid + Ammonia (R02540, EC 3.5.1.4). Catalysed by amidase: D1115_22710.
- L-Phenylalanine <=> N-Acetyl-L-phenylalanine. Acetyl-CoA + L-Phenylalanine <=> CoA + N-Acetyl-L-phenylalanine (R00693, EC 2.3.1.53). Catalysed by L-phenylalanine/L-methionine N-acetyltransferase: D1115_17170.
- L-Phenylalanine <=> 2-Phenylacetamide. L-Phenylalanine + Oxygen <=> 2-Phenylacetamide + CO2 (R00698, EC 1.11.1.21). Catalysed by catalase-peroxidase: katG (D1115_17715).
- L-Phenylalanine <=> L-Tyrosine. Tetrahydrobiopterin + L-Phenylalanine + Oxygen <=> Dihydrobiopterin + L-Tyrosine + H2O (R01795, EC 1.14.16.1). Catalysed by phenylalanine-4-hydroxylase: D1115_20030.
- Mandelonitrile <=> Prunasin. Prunasin + H2O <=> Mandelonitrile + D-Glucose (R02558, EC 3.2.1.21). Catalysed by beta-glucosidase: D1115_15785, D1115_15860.
- Prunasin <=> Amygdalin. Prunasin + D-Glucose <=> Amygdalin + H2O (R02985, EC 3.2.1.21). Catalysed by beta-glucosidase: D1115_15785, D1115_15860.
- Quercetin <=> Isoquercitrin. Isoquercitrin + H2O <=> Quercetin + beta-D-Glucose (R13065, EC 3.2.1.21). Catalysed by beta-glucosidase: D1115_15785, D1115_15860.
- 4-Coumaryl alcohol <=> p-Hydroxyphenyl lignin (R04007, EC 1.11.1.21). Catalysed by catalase-peroxidase: katG.
- Coniferyl alcohol <=> Guaiacyl lignin (R02596, EC 1.11.1.21). Catalysed by catalase-peroxidase: katG.
- Sinapyl alcohol <=> Syringyl lignin (R03919, EC 1.11.1.21). Catalysed by catalase-peroxidase: katG.
- Itaconate <=> Itaconyl-CoA. ATP + Itaconate + CoA <=> ADP + Orthophosphate + Itaconyl-CoA (R02404, EC 6.2.1.5). Catalysed by succinyl-CoA synthetase alpha subunit: D1115_10990; succinyl-CoA synthetase beta subunit: D1115_10995.
- Glycerone phosphate <=> Methylglyoxal. Glycerone phosphate <=> Methylglyoxal + Orthophosphate (R01016, EC 4.2.3.3). Catalysed by methylglyoxal synthase: D1115_18065.
- GTP <=> GMP. GTP + H2O <=> GMP + Diphosphate (R00426, EC 3.6.1.9). Catalysed by nucleoside triphosphate diphosphatase: D1115_02750.
- GTP <=> Guanosine 3'-diphosphate 5'-triphosphate. ATP + GTP <=> AMP + Guanosine 3'-diphosphate 5'-triphosphate (R00429, EC 2.7.6.5). Catalysed by GTP pyrophosphokinase: D1115_02745; GTP diphosphokinase / guanosine-3',5'-bis(diphosphate) 3'-diphosphatase: D1115_14455.
- Guanosine 3'-diphosphate 5'-triphosphate <=> Guanosine 3',5'-bis(diphosphate). Guanosine 3'-diphosphate 5'-triphosphate + H2O <=> Guanosine 3',5'-bis(diphosphate) + Orthophosphate (R03409, EC 3.6.1.11, 3.6.1.40). Catalysed by exopolyphosphatase / guanosine-5'-triphosphate,3'-diphosphate pyrophosphatase: D1115_00330, ppx (D1115_12470).
- Guanosine 3',5'-bis(diphosphate) <=> GDP. Guanosine 3',5'-bis(diphosphate) + H2O <=> GDP + Diphosphate (R00336, EC 3.1.7.2). Catalysed by GTP diphosphokinase / guanosine-3',5'-bis(diphosphate) 3'-diphosphatase: D1115_14455.
- GDP <=> GTP. GTP + Pyruvate <=> GDP + Phosphoenolpyruvate (R00430, EC 2.7.1.40). Catalysed by pyruvate kinase: pykF.
- GMP <=> Guanosine. ATP + Guanosine <=> ADP + GMP (R01228, EC 2.7.1.73). Catalysed by inosine kinase: D1115_05675, D1115_18595.
- Guanine <=> GMP. GMP + Diphosphate <=> Guanine + 5-Phospho-alpha-D-ribose 1-diphosphate (R01229, EC 2.4.2.22, 2.4.2.8). Catalysed by hypoxanthine phosphoribosyltransferase: hpt (D1115_03075); xanthine phosphoribosyltransferase: D1115_11890.
- Xanthine <=> Xanthosine 5'-phosphate. Xanthosine 5'-phosphate + Diphosphate <=> Xanthine + 5-Phospho-alpha-D-ribose 1-diphosphate (R02142, EC 2.4.2.22, 2.4.2.8). Catalysed by hypoxanthine phosphoribosyltransferase: hpt; xanthine phosphoribosyltransferase: D1115_11890.
- Xanthosine 5'-phosphate <=> Xanthosine. Xanthosine 5'-phosphate + H2O <=> Xanthosine + Orthophosphate (R02719, EC 3.1.3.5). Catalysed by 5'-nucleotidase: D1115_18675; 5'/3'-nucleotidase: surE; 5'-nucleotidase / UDP-sugar diphosphatase: D1115_06015, D1115_11435.
- Xanthosine <=> Xanthine. Xanthosine + Orthophosphate <=> Xanthine + alpha-D-Ribose 1-phosphate (R02297, EC 2.4.2.1). Catalysed by purine-nucleoside phosphorylase: deoD; purine/pyrimidine-nucleoside phosphorylase: D1115_15740.
- dGTP <=> dGMP. dGTP + H2O <=> dGMP + Diphosphate (R01855, EC 3.6.1.-). Catalysed by XTP/dITP diphosphohydrolase: D1115_02475.
- Deoxyguanosine <=> dGMP. dGMP + H2O <=> Deoxyguanosine + Orthophosphate (R01968, EC 3.1.3.5). Catalysed by 5'-nucleotidase: D1115_18675; 5'/3'-nucleotidase: surE; 5'-nucleotidase / UDP-sugar diphosphatase: D1115_06015, D1115_11435.
- Deoxyguanosine <=> Guanine. Deoxyguanosine + Orthophosphate <=> Guanine + 2-Deoxy-D-ribose 1-phosphate (R01969, EC 2.4.2.1). Catalysed by purine-nucleoside phosphorylase: deoD.
- GTP <=> dGTP. GTP + Formate <=> dGTP + CO2 + H2O (R11633, EC 1.1.98.6). Catalysed by ribonucleoside-triphosphate reductase (formate): D1115_18985.
- Dihydrofolate <=> Folate. Dihydrofolate + NAD+ <=> Folate + NADH + H+ (R02235, EC 1.5.1.3). Catalysed by dihydrofolate reductase: D1115_13535.
- Folate <=> Tetrahydrofolate. Tetrahydrofolate + 2 NAD+ <=> Folate + 2 NADH + 2 H+ (R00937, EC 1.5.1.3). Catalysed by dihydrofolate reductase: D1115_13535.
- Tetrahydrofolate <=> 10-Formyltetrahydrofolate. 10-Formyltetrahydrofolate + H2O <=> Formate + Tetrahydrofolate (R00944, EC 3.5.1.10). Catalysed by formyltetrahydrofolate deformylase: purU (D1115_10935).
- Folinic acid <=> 5,10-Methenyltetrahydrofolate. ATP + Folinic acid + H+ <=> ADP + Orthophosphate + 5,10-Methenyltetrahydrofolate (R02301, EC 6.3.3.2). Catalysed by 5-formyltetrahydrofolate cyclo-ligase: D1115_02615.
- Tetrahydrofolate <=> 5,10-Methenyltetrahydrofolate. 5'-Phosphoribosylglycinamide + 5,10-Methenyltetrahydrofolate + H2O <=> 5'-Phosphoribosyl-N-formylglycinamide + Tetrahydrofolate (R04326, EC 2.1.2.2). Catalysed by phosphoribosylglycinamide formyltransferase 1: D1115_04185.
- Folate <=> Tetrahydrofolate. Tetrahydrofolate + 2 NADP+ <=> Folate + 2 NADPH + 2 H+ (R00940, EC 1.5.1.3). Catalysed by dihydrofolate reductase: D1115_13535.
- Dihydrofolate <=> Folate. Dihydrofolate + NADP+ <=> Folate + NADPH + H+ (R02236, EC 1.5.1.3). Catalysed by dihydrofolate reductase: D1115_13535.
- L-Methionine <=> Methanethiol. O-Acetyl-L-homoserine + Methanethiol <=> L-Methionine + Acetate (R00651, EC 2.5.1.49). Catalysed by O-acetylhomoserine (thiol)-lyase: D1115_12215.
- Thiosulfate <=> Sulfite. Thiosulfate + Cyanide ion <=> Sulfite + Thiocyanate (R01931, EC 2.8.1.1). Catalysed by thiosulfate/3-mercaptopyruvate sulfurtransferase: D1115_05985, D1115_17615; thiosulfate sulfurtransferase: glpE (D1115_00585); thiosulfate sulfurtransferase: D1115_21605.
- P1,P4-Bis(5'-adenosyl)tetraphosphate <=> ADP. P1,P4-Bis(5'-adenosyl)tetraphosphate + H2O <=> 2 ADP (R00125, EC 3.6.1.41). Catalysed by bis(5'-nucleosyl)-tetraphosphatase (symmetrical): apaH (D1115_13530).
- AMP <=> Adenine. AMP + H2O <=> Adenine + D-Ribose 5-phosphate (R00182, EC 3.2.2.4). Catalysed by pyrimidine/purine-5'-nucleotide nucleosidase: D1115_11770.
- Adenosine <=> Adenine. Adenosine + Orthophosphate <=> Adenine + alpha-D-Ribose 1-phosphate (R01561, EC 2.4.2.1). Catalysed by purine-nucleoside phosphorylase: deoD; purine-nucleoside/S-methyl-5'-thioadenosine phosphorylase / adenosine deaminase: pgeF; purine/pyrimidine-nucleoside phosphorylase: D1115_15740.
- AMP <=> Adenine. AMP + Diphosphate <=> Adenine + 5-Phospho-alpha-D-ribose 1-diphosphate (R00190, EC 2.4.2.7). Catalysed by adenine phosphoribosyltransferase: D1115_04745.
- ATP <=> AMP. ATP + H2O <=> AMP + Diphosphate (R00087, EC 3.6.1.9). Catalysed by nucleoside triphosphate diphosphatase: D1115_02750.
- 3',5'-Cyclic AMP <=> AMP. 3',5'-Cyclic AMP + H2O <=> AMP (R00191, EC 3.1.4.53). Catalysed by 3',5'-cyclic-AMP phosphodiesterase: D1115_13195.
- dATP <=> dADP. dATP + Pyruvate <=> dADP + Phosphoenolpyruvate (R01138, EC 2.7.1.40). Catalysed by pyruvate kinase: pykF.
- dADP <=> dAMP. ATP + dAMP <=> ADP + dADP (R01547, EC 2.7.4.3). Catalysed by adenylate kinase: D1115_11130.
- dAMP <=> Deoxyadenosine. dAMP + H2O <=> Deoxyadenosine + Orthophosphate (R02088, EC 3.1.3.5). Catalysed by 5'-nucleotidase: D1115_18675; 5'/3'-nucleotidase: surE; 5'-nucleotidase / UDP-sugar diphosphatase: D1115_06015, D1115_11435.
- Deoxyadenosine <=> Deoxyinosine. Deoxyadenosine + H2O <=> Deoxyinosine + Ammonia (R02556, EC 3.5.4.4). Catalysed by adenosine deaminase: D1115_14670.
- Deoxyadenosine <=> Adenine. Deoxyadenosine + Orthophosphate <=> Adenine + 2-Deoxy-D-ribose 1-phosphate (R02557, EC 2.4.2.1). Catalysed by purine-nucleoside phosphorylase: deoD.
- ATP <=> dATP. ATP + Formate <=> dATP + CO2 + H2O (R11634, EC 1.1.98.6). Catalysed by ribonucleoside-triphosphate reductase (formate): D1115_18985.
- Dimethyl sulfide <=> Dimethyl sulfoxide. Dimethyl sulfide + Menaquinone + H2O <=> Dimethyl sulfoxide + Menaquinol (R09501, EC 1.8.5.3). Catalysed by anaerobic dimethyl sulfoxide reductase subunit B: dmsB (D1115_21320); anaerobic dimethyl sulfoxide reductase subunit C: D1115_21315.
- Cob(I)yrinate a,c diamide <=> Adenosyl cobyrinate a,c diamide. Cob(I)yrinate a,c diamide + ATP <=> Adenosyl cobyrinate a,c diamide + Triphosphate (R05220, EC 2.5.1.17). Catalysed by cob(I)alamin adenosyltransferase: cobO.
- 1-(5'-Phosphoribosyl)-5-amino-4-imidazolecarboxamide <=> 5-Amino-4-imidazolecarboxyamide. 1-(5'-Phosphoribosyl)-5-amino-4-imidazolecarboxamide + Diphosphate <=> 5-Amino-4-imidazolecarboxyamide + 5-Phospho-alpha-D-ribose 1-diphosphate (R04378, EC 2.4.2.7). Catalysed by adenine phosphoribosyltransferase: D1115_04745.
- IMP <=> Inosine. ATP + Inosine <=> ADP + IMP (R01131, EC 2.7.1.73). Catalysed by inosine kinase: D1115_05675, D1115_18595.
- Hypoxanthine <=> Deoxyinosine. Deoxyinosine + Orthophosphate <=> Hypoxanthine + 2-Deoxy-D-ribose 1-phosphate (R02748, EC 2.4.2.1). Catalysed by purine-nucleoside phosphorylase: deoD.
- IMP <=> Hypoxanthine. IMP + Diphosphate <=> Hypoxanthine + 5-Phospho-alpha-D-ribose 1-diphosphate (R01132, EC 2.4.2.8). Catalysed by hypoxanthine phosphoribosyltransferase: hpt.
- IMP <=> GMP. IMP + Ammonia + NADP+ <=> GMP + NADPH + H+ (R01134, EC 1.7.1.7). Catalysed by GMP reductase: D1115_17700.
- Dimethylallyl diphosphate <=> tRNA containing 6-isopentenyladenosine. Dimethylallyl diphosphate + tRNA adenine <=> Diphosphate + tRNA containing 6-isopentenyladenosine (R01122, EC 2.5.1.75). Catalysed by tRNA dimethylallyltransferase: miaA (D1115_01335).
- 3-Methyl-2-oxobutanoic acid <=> L-Valine. L-Valine + Pyruvate <=> 3-Methyl-2-oxobutanoic acid + L-Alanine (R01215, EC 2.6.1.66). Catalysed by valine--pyruvate aminotransferase: D1115_00085; alanine-synthesizing transaminase: D1115_10635.
- 3-Methyl-2-oxobutanoic acid <=> [Dihydrolipoyllysine-residue (2-methylpropanoyl)transferase] S-(2-methylpropanoyl)dihydrolipoyllysine. 3-Methyl-2-oxobutanoic acid + Enzyme N6-(lipoyl)lysine <=> [Dihydrolipoyllysine-residue (2-methylpropanoyl)transferase] S-(2-methylpropanoyl)dihydrolipoyllysine + CO2 (R01701, EC 1.2.4.4). Catalysed by 2-oxoisovalerate dehydrogenase E1 component subunit alpha: pdhA; 2-oxoisovalerate dehydrogenase E1 component subunit beta: D1115_19580.
- 2-Oxobutanoate <=> Propanoyl-CoA. 2-Oxobutanoate + CoA <=> Propanoyl-CoA + Formate (R06987, EC 2.3.1.54). Catalysed by formate C-acetyltransferase: pflB.
- 2-Oxobutanoate <=> 2-(alpha-Hydroxypropyl)thiamine diphosphate. 2-Oxobutanoate + Thiamin diphosphate <=> 2-(alpha-Hydroxypropyl)thiamine diphosphate + CO2 (R10996, EC 1.2.4.4). Catalysed by 2-oxoisovalerate dehydrogenase E1 component subunit alpha: pdhA; 2-oxoisovalerate dehydrogenase E1 component subunit beta: D1115_19580.
- 2-(alpha-Hydroxypropyl)thiamine diphosphate <=> Enzyme N6-(S-propyldihydrolipoyl)lysine. 2-(alpha-Hydroxypropyl)thiamine diphosphate + Enzyme N6-(lipoyl)lysine <=> Enzyme N6-(S-propyldihydrolipoyl)lysine + Thiamin diphosphate (R10997, EC 1.2.4.4). Catalysed by 2-oxoisovalerate dehydrogenase E1 component subunit alpha: pdhA; 2-oxoisovalerate dehydrogenase E1 component subunit beta: D1115_19580.
- (S)-3-Methyl-2-oxopentanoic acid <=> [Dihydrolipoyllysine-residue (2-methylpropanoyl)transferase] S-(2-methylbutanoyl)dihydrolipoyllysine. (S)-3-Methyl-2-oxopentanoic acid + Enzyme N6-(lipoyl)lysine <=> [Dihydrolipoyllysine-residue (2-methylpropanoyl)transferase] S-(2-methylbutanoyl)dihydrolipoyllysine + CO2 (R04225, EC 1.2.4.4). Catalysed by 2-oxoisovalerate dehydrogenase E1 component subunit alpha: pdhA; 2-oxoisovalerate dehydrogenase E1 component subunit beta: D1115_19580.
- (S)-2-Methylbutanoyl-CoA <=> [Dihydrolipoyllysine-residue (2-methylpropanoyl)transferase] S-(2-methylbutanoyl)dihydrolipoyllysine. (S)-2-Methylbutanoyl-CoA + Enzyme N6-(dihydrolipoyl)lysine <=> CoA + [Dihydrolipoyllysine-residue (2-methylpropanoyl)transferase] S-(2-methylbutanoyl)dihydrolipoyllysine (R03174, EC 2.3.1.168). Catalysed by 2-oxoisovalerate dehydrogenase E2 component (dihydrolipoyl transacylase): D1115_19585.
- D-Fructose <=> D-Fructose 6-phosphate. ATP + D-Fructose <=> ADP + D-Fructose 6-phosphate (R00760, EC 2.7.1.4). Catalysed by fructokinase: D1115_04675.
- D-Fructose 1-phosphate <=> Glycerone phosphate. D-Fructose 1-phosphate <=> Glycerone phosphate + D-Glyceraldehyde (R02568, EC 4.1.2.13). Catalysed by fructose-bisphosphate aldolase, class II: D1115_02570.
- D-Fructose 1-phosphate <=> D-Fructose 1,6-bisphosphate. ATP + D-Fructose 1-phosphate <=> ADP + D-Fructose 1,6-bisphosphate (R13203, EC 2.7.1.56). Catalysed by 1-phosphofructokinase: pfkB (D1115_18530).
- D-Fructose <=> D-Fructose 1-phosphate. Protein N(pi)-phospho-L-histidine + D-Fructose <=> Protein histidine + D-Fructose 1-phosphate (R03232, EC 2.7.1.202). Catalysed by fructose PTS system EIIB component: D1115_20915; fructose PTS system EIIBC or EIIC component: D1115_18525.
- alpha-D-Glucose <=> beta-D-Glucose (R01602, EC 5.1.3.3). Catalysed by aldose 1-epimerase: galM.
- alpha-D-Glucose 6-phosphate <=> alpha-D-Glucose. Protein N(pi)-phospho-L-histidine + D-Glucose <=> Protein histidine + alpha-D-Glucose 6-phosphate (R02738, EC 2.7.1.199). Catalysed by sugar PTS system EIIA component: D1115_11250; glucose PTS system EIICB or EIICBA component: D1115_09995.
- CTP <=> CMP. CTP + H2O <=> CMP + Diphosphate (R00515, EC 3.6.1.9, 3.6.1.-). Catalysed by nucleoside triphosphate diphosphatase: D1115_02750; nucleoside triphosphate pyrophosphatase: D1115_02015.
- CMP <=> Cytosine. CMP + H2O <=> Cytosine + D-Ribose 5-phosphate (R00510, EC 3.2.2.10). Catalysed by pyrimidine/purine-5'-nucleotide nucleosidase: D1115_11770.
- CMP <=> Cytidine. CMP + H2O <=> Cytidine + Orthophosphate (R00511, EC 3.1.3.5, 3.1.3.-). Catalysed by 5'-nucleotidase: D1115_18675; 5'/3'-nucleotidase: surE; pyrimidine 5'-nucleotidase: D1115_16515; 5'-nucleotidase / UDP-sugar diphosphatase: D1115_06015, D1115_11435.
- Cytidine <=> Uridine. Cytidine + H2O <=> Uridine + Ammonia (R01878, EC 3.5.4.5). Catalysed by cytidine deaminase: D1115_08120.
- Uracil <=> Cytosine. Cytosine + H2O <=> Uracil + Ammonia (R00974, EC 3.5.4.1). Catalysed by cytosine/creatinine deaminase: D1115_20435.
- Cytidine <=> Cytosine. Cytidine + Orthophosphate <=> Cytosine + alpha-D-Ribose 1-phosphate (R02296, EC 2.4.2.2). Catalysed by purine/pyrimidine-nucleoside phosphorylase: D1115_15740.
- CMP <=> Cytidine. ATP + Cytidine <=> ADP + CMP (R00513, EC 2.7.1.48). Catalysed by uridine kinase: D1115_10100.
- CMP <=> Cytidine. UTP + Cytidine <=> UDP + CMP (R00516). Catalysed by uridine kinase: D1115_10100.
- CMP <=> Cytidine. GTP + Cytidine <=> GDP + CMP (R00517, EC 2.7.1.48). Catalysed by uridine kinase: D1115_10100.
- CMP <=> Cytidine. dATP + Cytidine <=> dADP + CMP (R01548). Catalysed by uridine kinase: D1115_10100.
- CMP <=> Cytidine. dGTP + Cytidine <=> dGDP + CMP (R02091). Catalysed by uridine kinase: D1115_10100.
- CMP <=> Cytidine. dCTP + Cytidine <=> dCDP + CMP (R02371). Catalysed by uridine kinase: D1115_10100.
- CMP <=> Cytidine. dUTP + Cytidine <=> dUDP + CMP (R02372). Catalysed by uridine kinase: D1115_10100.
- CDP <=> CMP. ATP + CMP <=> ADP + CDP (R00512, EC 2.7.4.25). Catalysed by CMP/dCMP kinase: D1115_09930.
- dUDP <=> dUMP. ATP + dUMP <=> ADP + dUDP (R02098, EC 2.7.4.9). Catalysed by dTMP kinase: D1115_10010.
- dUMP <=> dCMP. dCMP + H2O <=> dUMP + Ammonia (R01663, EC 3.5.4.12). Catalysed by dCMP deaminase: D1115_20205.
- dUTP <=> UTP. UTP + Formate <=> dUTP + CO2 + H2O (R11635, EC 1.1.98.6). Catalysed by ribonucleoside-triphosphate reductase (formate): D1115_18985.
- CTP <=> dCTP. CTP + Formate <=> dCTP + CO2 + H2O (R11636, EC 1.1.98.6). Catalysed by ribonucleoside-triphosphate reductase (formate): D1115_18985.
- Glutaconyl-1-CoA <=> Crotonoyl-CoA. Glutaconyl-1-CoA <=> Crotonoyl-CoA + CO2 (R03028, EC 1.3.8.6, 7.2.4.5). Catalysed by carboxybiotin decarboxylase: D1115_02935.
- L-Serine <=> D-Serine (R00589, EC 5.1.1.10). Catalysed by amino-acid racemase: D1115_17985.
- L-Serine <=> Dehydroalanine. L-Serine <=> Dehydroalanine + H2O (R00590, EC 4.3.1.17). Catalysed by L-serine dehydratase: D1115_09335, D1115_16565.
- L-Serine <=> 5,10-Methylenetetrahydromethanopterin. L-Serine + 5,6,7,8-Tetrahydromethanopterin <=> 5,10-Methylenetetrahydromethanopterin + Glycine + H2O (R09099, EC 2.1.2.1). Catalysed by glycine hydroxymethyltransferase: D1115_11700, D1115_18485.
- Chitin <=> N-Acetyl-D-glucosamine. Chitin + H2O <=> N-Acetyl-D-glucosamine + Chitin (R01206, EC 3.2.1.14). Catalysed by chitinase: D1115_18375.
- Chitin <=> Chitobiose. Chitin + H2O <=> Chitobiose + Chitin (R02334, EC 3.2.1.14). Catalysed by chitinase: D1115_18375.
- Chitobiose <=> N-Acetyl-D-glucosamine. Chitobiose + H2O <=> 2 N-Acetyl-D-glucosamine (R00022, EC 3.2.1.52). Catalysed by beta-N-acetylhexosaminidase: D1115_12640; hexosaminidase: D1115_03210, D1115_11400.
- Chitobiose <=> N-Acetyl-alpha-D-glucosamine 1-phosphate. Chitobiose + Orthophosphate <=> N-Acetyl-D-glucosamine + N-Acetyl-alpha-D-glucosamine 1-phosphate (R09942, EC 2.4.1.280). Catalysed by N,N'-diacetylchitobiose phosphorylase: D1115_03205.
- Uroporphyrinogen I <=> Coproporphyrinogen I. Uroporphyrinogen I <=> Coproporphyrinogen I + 4 CO2 (R04972, EC 4.1.1.37). Catalysed by uroporphyrinogen decarboxylase: D1115_00815.
